Cardiolipin Biosynthesis CL(10:0/10:0/13:0/i-24:0) (SMP0175403, PW177095)

Organism: Homo sapiens
Category: Metabolic

Summary:
Cardiolipin (CL) is an important component of the inner mitochondrial membrane where it constitutes about 20% of the total lipid composition. It is essential for the optimal function of numerous enzymes that are involved in mitochondrial energy metabolism (Wikipedia). Cardiolipin biosynthesis occurs mainly in the mitochondria, but there also exists an alternative synthesis route for CDP-diacylglycerol that takes place in the endoplasmic reticulum. This second route may supplement this pathway. All membrane-localized enzymes are coloured dark green in the image. First, dihydroxyacetone phosphate (or glycerone phosphate) from glycolysis is used by the cytosolic enzyme glycerol-3-phosphate dehydrogenase [NAD(+)] to synthesize sn-glycerol 3-phosphate. Second, the mitochondrial outer membrane enzyme glycerol-3-phosphate acyltransferase esterifies an acyl-group to the sn-1 position of sn-glycerol 3-phosphate to form 1-acyl-sn-glycerol 3-phosphate (lysophosphatidic acid or LPA). Third, the enzyme 1-acyl-sn-glycerol-3-phosphate acyltransferase converts LPA into phosphatidic acid (PA or 1,2-diacyl-sn-glycerol 3-phosphate) by esterifying an acyl-group to the sn-2 position of the glycerol backbone. PA is then transferred to the inner mitochondrial membrane to continue cardiolipin synthesis. Fourth, magnesium-dependent phosphatidate cytidylyltransferase catalyzes the conversion of PA into CDP-diacylglycerol. Fifth, CDP-diacylglycerol--glycerol-3-phosphate 3-phosphatidyltransferase synthesizes phosphatidylglycerophosphate (PGP). Sixth, phosphatidylglycerophosphatase and protein-tyrosine phosphatase dephosphorylates PGP to form phosphatidylglycerol (PG). Last, cardiolipin synthase catalyzes the synthesis of cardiolipin by transferring a phosphatidyl group from a second CDP-diacylglycerol to PG. It requires a divalent metal cation cofactor.

Reactions among these elements:
1. Dihydroxyacetone phosphate + NADH => Glycerol 3-phosphate + NAD; enzyme: Glycerol-3-phosphate dehydrogenase [NAD(+)], cytoplasmic (GPD1)
2. Decanoyl-CoA + Glycerol 3-phosphate => Coenzyme A + LysoPA(10:0/0:0); enzyme: Glycerol-3-phosphate acyltransferase (GPAM), glycerol-3-phosphate acyltransferase
3. LysoPA(10:0/0:0) + Decanoyl-CoA => Coenzyme A + PA(10:0/10:0); enzyme: 1-Acyl-sn-glycerol-3-phosphate acyltransferase epsilon

Proteins:
Glycerol-3-phosphate dehydrogenase [NAD(+)], cytoplasmic (GPD1, P21695); 1-Acyl-sn-glycerol-3-phosphate acyltransferase epsilon (AGPAT5, Q9NUQ2); Phosphatidate cytidylyltransferase 2 (CDS2, O95674); CDP-diacylglycerol--glycerol-3-phosphate 3-phosphatidyltransferase, mitochondrial (PGS1, Q32NB8); Phosphatidylglycerophosphatase and protein-tyrosine phosphatase 1 (PTPMT1, Q8WUK0); Cardiolipin synthase (CRLS1, Q9UJA2); Glycerol-3-phosphate acyltransferase

Genes in the diagram:
GPAM

Metabolites:
CDP-DG(10:0/10:0); Coenzyme A; Cytidine monophosphate; Cytidine triphosphate; Decanoyl-CoA; Dihydroxyacetone phosphate; Glycerol 3-phosphate; Hydrogen Ion; LysoPA(10:0/0:0); NAD; NADH; PA(10:0/10:0); PG(16:0/16:0); PGP(10:0/10:0); Phosphate; Pyrophosphate; Water

References:
PMID 16678169, PMID 21173190, PMID 22409430, PMID 18238778, PMID 16460752, PMID 24549054, PMID 7772607, PMID 14702039, PMID 17974005